AGORA2 Streptococcus mutans 21: Exchange/demand reaction
Organism: Streptococcus mutans 21
170 reactions and 125 genes.

1. Demand for ATP, Cytosolic (DM_atp_c_)
   ATP + H2O -> ADP + H+ + phosphate  (cytosol)
   MetaNetX MNXR892

2. DNA replication (dreplication)
   -> DNA replication  (cytosol)
   Genes: (SMU93_RS03870 or WP_002271040.1) and (I6L88_RS00115 or I6L88_RS00510 or SMU93_RS01230) and SMU93_RS01595 and SMU93_RS02895 and SMU93_RS02755 and SMU93_RS06980 and SMU93_RS05525 and SMU93_RS04900 and (SMU93_RS03865 or WP_002273601.1) and SMU93_RS08500 and SMU93_RS04095 and unknown gene and SMU93_RS01715 and (SMU93_RS0109635 or WP_032528052.1) and (SMU93_RS08285 or WP_002273633.1 or WP_002263167.1) and (SMU93_RS04895 or dnaA) and SMU93_RS05270 and SMU93_RS08355 and (SMU93_RS02500 or WP_032528066.1) and unknown gene and SMU93_RS01575 and SMU93_RS08895 and (SMU93_RS06475 or topA)

3. Protein biosynthesis (pbiosynthesis)
   -> Protein biosynthesis  (cytosol)
   Genes: SMU93_RS00345 and SMU93_RS05380 and SMU93_RS04470 and SMU93_RS08340 and SMU93_RS03815 and SMU93_RS03730 and (SMU93_RS00220 or SMU93_RS05090) and SMU93_RS04300 and SMU93_RS03765 and SMU93_RS00215 and SMU93_RS09140 and SMU93_RS03710 and SMU93_RS03690 and SMU93_RS01050 and SMU93_RS02275 and SMU93_RS06945 and SMU93_RS02280 and SMU93_RS09355 and SMU93_RS03745 and SMU93_RS03695 and SMU93_RS03805 and SMU93_RS03700 and SMU93_RS05080 and SMU93_RS04305 and SMU93_RS01405 and SMU93_RS03775 and SMU93_RS01125 and SMU93_RS03735 and SMU93_RS01235 and SMU93_RS06275 and SMU93_RS02565 and SMU93_RS03720 and SMU93_RS09600 and SMU93_RS03740 and SMU93_RS01910 and SMU93_RS02140 and SMU93_RS08350 and SMU93_RS03800 and SMU93_RS03755 and SMU93_RS03770 and SMU93_RS03680 and SMU93_RS01770 and SMU93_RS06705 and SMU93_RS05535 and SMU93_RS04475 and unknown gene and SMU93_RS01460 and SMU93_RS07770 and SMU93_RS03675 and SMU93_RS04360 and SMU93_RS04380 and SMU93_RS03715 and (fmt or SMU93_RS04100) and SMU93_RS01495 and SMU93_RS02190 and SMU93_RS01895 and SMU93_RS03645 and SMU93_RS03705 and SMU93_RS09280 and SMU93_RS03750 and SMU93_RS05085 and SMU93_RS03760 and SMU93_RS08240 and SMU93_RS07085 and SMU93_RS05075 and SMU93_RS08090 and SMU93_RS03685 and (WP_002268097.1 or SMU93_RS04945) and SMU93_RS03795 and SMU93_RS08190 and SMU93_RS08095 and SMU93_RS06280 and SMU93_RS03725 and SMU93_RS09270 and SMU93_RS08940 and (SMU93_RS07110 or SMU93_RS01775 or SMU93_RS05635) and SMU93_RS01225

4. RNA transcription (rtranscription)
   -> RNA transcription  (cytosol)
   Genes: unknown genes and SMU93_RS08730 and SMU93_RS08375 and (SMU93_RS08360 or rnc) and SMU93_RS09370 and SMU93_RS08370 and SMU93_RS09155 and SMU93_RS01065 and SMU93_RS01060 and SMU93_RS03810 and (SMU93_RS02170 or WP_002262511.1) and SMU93_RS03145

Boundary reactions, cytosol, leaves the system: 2-(Hydroxymethyl)phenol; 4-Hydroxy-benzyl alcohol; 5-deoxyribose; 5-Methylthio-D-ribose; S-Adenosyl-4-methylthio-2-oxobutanoate; Hydroquinone; teichuronic acid (GlcA + GalNac, 45 repeating unit).

Boundary reactions, cytosol, both ways: 4,5-dihydroxy-2,3-pentanedione; Produced biomass; Peptidoglycan polymer (n-1 subunits).

Boundary reactions, extracellular space, both ways: 4-Aminobenzoate; 4-Amino-5-hydroxymethyl-2-methylpyrimidine; 7-Aminoclonazepam; chenodeoxycholate; L-cysteate(1-); Acetate; Acetaldehyde; N-acetyl-D-glucosamine; (R)-Acetoin; Adenine; Adenosylcobalamin; L-alanine; L-alanyl-L-aspartate; L-alanyl-L-glutamine; L-alanyl-L-glutamate; L-alanylglycine; L-alanyl-L-histidine; L-alanyl-L-leucine; L-alanyl-L-threonine; 7-Amino Nitrozepam; L-arabinose; Arbutin; L-arginine; Arsenobetaine; L-aspartate; Biotin; butanesulfonate; benzoate; Benzamide; calcium(2+); Cadmium; cellobiose; L-cysteinylglycine; Chloramphenicol; Choline; Cholate; Choline sulfate; Citrate; Chloride; Carbon dioxide; Co2+; L-Carnitine; crotonobetaine; Cu2+; L-cysteine; Clonazepam; deoxycholic acid; Gemcitabine; 2,2-Difluorodeoxyuridine; glycochenodeoxycholate; Diacetyl; ethanesulfonate; Ethanol; Fe2+; Fe3+; Ferrichrome; Folate; Formate; D-Fructose; D-Galactose; galactitol; D-Glucosamine; gamma-butyrobetaine; glycocholate; D-glucose; L-glutamine; L-glutamate; Glycine; Glycyl-L-asparagine; Glycyl-L-aspartate; glycine betaine; Gly-Cys; Glycyl-L-glutamine; Glycyl-L-glutamate; Glycylleucine; Glycyl-L-methionine; Glycylphenylalanine; Glycylproline; Glycyl-L-tyrosine; Guanine; proton; Water; Hydrogen sulfide; hexanesulfonate; Hg2+; L-histidine; L-isoleucine; Chicory inulin; Isethionic acid; potassium; Kestose (2 fru, 1 glc inulin-type fructo-oligosaccharide); Kestopentaose (4 fru, 1 glc inulin-type fructo-oligosaccharide); Kestotetraose (3 fru, 1 glc inulin-type fructo-oligosaccharide); L-lactate; Lactose; L-leucine; L-lysine; Maltose; Maltohexaose; maltotriose; D-Mannose; mannotriose (beta-1,4); Melibiose; D-Methionine; L-methionine; L-methionyl-L-alanine; L-methionine-R-sulfoxide; L-Methionine Sulfoxide; magnesium; Mn2+; D-Mannitol; 3-(n-Morpholino)Propanesulfonic Acid; methanesulfonate; Nicotinate; Nicotinamide; Nitrosochloramphenicol; Ammonium; NMN; Nitrazepam, Benzalin, Neozepam; O2; Lead; L-phenylalanine; Protoheme; hydrogenphosphate; Pimelate; (R)-Pantothenate; L-proline; Putrescine; Pyridoxamine; Pyridoxine; Raffinose; Riboflavin; Salicin; D-glucitol; L-serine; sulfate; Spermidine; starch, structure 1 (1,6-{7[1,4-Glc], 4[1,4-Glc]}); starch, structure 2 (1,6-{2[1,4-Glc], [1,4-Glc]}); Stachyose; Succinate; Sucrose; sulfoacetate; Taurine; taurocholate; taurochenodeoxycholate; Taurodeoxycholic acid; Thiamin; L-threonine; Trehalose.

Boundary reactions, extracellular space, both ways: L-tryptophan; L-tyrosine; uracil; L-valine; xylitol; Zinc.

Genes: SMU93_RS03870, WP_002271040.1, I6L88_RS00115, I6L88_RS00510, SMU93_RS01230, SMU93_RS01595, SMU93_RS02895, SMU93_RS02755, SMU93_RS06980, SMU93_RS05525, SMU93_RS04900, SMU93_RS03865, WP_002273601.1, SMU93_RS08500, SMU93_RS04095, SMU93_RS01715, SMU93_RS0109635, WP_032528052.1, SMU93_RS08285, WP_002273633.1, WP_002263167.1, SMU93_RS04895, dnaA, SMU93_RS05270, SMU93_RS08355, SMU93_RS02500, WP_032528066.1, SMU93_RS01575, SMU93_RS08895, SMU93_RS06475, topA, SMU93_RS00345, SMU93_RS05380, SMU93_RS04470, SMU93_RS08340, SMU93_RS03815, SMU93_RS03730, SMU93_RS00220, SMU93_RS05090, SMU93_RS04300, SMU93_RS03765, SMU93_RS00215, SMU93_RS09140, SMU93_RS03710, SMU93_RS03690, SMU93_RS01050, SMU93_RS02275, SMU93_RS06945, SMU93_RS02280, SMU93_RS09355, SMU93_RS03745, SMU93_RS03695, SMU93_RS03805, SMU93_RS03700, SMU93_RS05080, SMU93_RS04305, SMU93_RS01405, SMU93_RS03775, SMU93_RS01125, SMU93_RS03735, SMU93_RS01235, SMU93_RS06275, SMU93_RS02565, SMU93_RS03720, SMU93_RS09600, SMU93_RS03740, SMU93_RS01910, SMU93_RS02140, SMU93_RS08350, SMU93_RS03800, SMU93_RS03755, SMU93_RS03770, SMU93_RS03680, SMU93_RS01770, SMU93_RS06705, SMU93_RS05535, SMU93_RS04475, SMU93_RS01460, SMU93_RS07770, SMU93_RS03675, SMU93_RS04360, SMU93_RS04380, SMU93_RS03715, fmt, SMU93_RS04100, SMU93_RS01495, SMU93_RS02190, SMU93_RS01895, SMU93_RS03645, SMU93_RS03705, SMU93_RS09280, SMU93_RS03750, SMU93_RS05085, SMU93_RS03760, SMU93_RS08240, SMU93_RS07085, SMU93_RS05075, SMU93_RS08090, SMU93_RS03685, WP_002268097.1, SMU93_RS04945, SMU93_RS03795, SMU93_RS08190, SMU93_RS08095, SMU93_RS06280, SMU93_RS03725, SMU93_RS09270, SMU93_RS08940, SMU93_RS07110, SMU93_RS01775, SMU93_RS05635, SMU93_RS01225, SMU93_RS08730, SMU93_RS08375, SMU93_RS08360, rnc, SMU93_RS09370, SMU93_RS08370, SMU93_RS09155, SMU93_RS01065, SMU93_RS01060, SMU93_RS03810, SMU93_RS02170, WP_002262511.1, SMU93_RS03145